A KEGG organism pathway
Organism: Corynebacterium pseudotuberculosis I19 (Prokaryotes > Bacteria > Actinomycetota > Corynebacterium)
Projected from a reference pathway through KEGG orthologs, so not all of it need apply to this organism.

Genes
* CPI19_01315: AMP-binding protein [K01897; EC 6.2.1.3]
* CPI19_03785: AMP-binding protein [K01897; EC 6.2.1.3]
* CPI19_02735: NUDIX domain-containing protein [K03426; EC 3.6.1.22]
* CPI19_02320: NADP-dependent isocitrate dehydrogenase [K00031; EC 1.1.1.42]
* CPI19_00900: catalase [K03781; EC 1.11.1.6]
* CPI19_08455: superoxide dismutase family protein [K04565; EC 1.15.1.1]
* CPI19_10085: superoxide dismutase [K04564; EC 1.15.1.1]

Name of this pathway: Peroxisome - Corynebacterium pseudotuberculosis I19
KEGG pathway cpx04146
Class: Cellular Processes > Transport and catabolism

Peroxisomes are essential organelles that play a key role in redox signalling and lipid homeostasis. They contribute to many crucial metabolic processes such as fatty acid oxidation, biosynthesis of ether lipids and free radical detoxification. The biogenesis of peroxisomes starts with the early peroxins PEX3, PEX16 and PEX19 and proceeds via several steps. The import of membrane proteins into peroxisomes needs PEX19 for recognition, targeting and insertion via docking at PEX3. Matrix proteins in the cytosol are recognized by peroxisomal targeting signals (PTS) and transported to the docking complex at the peroxisomal membrane. Peroxisomes' deficiencies lead to severe and often fatal inherited peroxisomal disorders (PD). PDs are usually classified in two groups. The first group is disorders of peroxisome biogenesis which include Zellweger syndrome, and the second group is single peroxisomal enzyme deficiencies.
